EMBL GEMs Pseudomonas fluorescens F113: Membrane bioenergetics
Organism: Pseudomonas fluorescens F113
3 reactions and 1 gene.
The model file names no subsystems; reactions are grouped by the subsystem or pathway that their identifiers have in BiGG, VMH, KEGG or MetaCyc, so a group may be only a fragment of its pathway.

1. FMN reductase  NADPH dependent (FMNRy)
   FMN + H+ + NADPH => NADP+ + Flavin mononucleotide reduced  (cytosol)

2. Menaquinol oxidase  71 protons (CYTB_B2)
   2 H+ [cytosol] + 0.5 O2 [cytosol] + Menaquinol 7 [cytosol] => H2O [cytosol] + 2 H+ [extracellular space] + Menaquinone 7 [cytosol]

3. NADH dehydrogenase  Menaquinone 7  no proton (NADH4)
   H+ + NADH + Menaquinone 7 => NAD+ + Menaquinol 7  (cytosol)
   Genes: WP_041476035.1